Pentose and glucuronate interconversions in Sarcina nov ERR1204023
Subsystem of AGORA2 Sarcina nov ERR1204023, a genome-scale metabolic model of Sarcina nov ERR1204023, version 2.01. It holds 6 reactions and 5 genes.

reaction | equation | compartment | EC | gene rule | PMID
GUI1: glucuronate isomerase (D-glucuronate) | D-glucuronate ⇌ D-Fructuronate | cytosol | 5.3.1.12 | ERR1204023.contigs.RAST.CDS.820 | -
MANAO: Mannonate oxidoreductase | D-Mannonate + Nicotinamide adenine dinucleotide ⇌ D-Fructuronate + proton + Nicotinamide adenine dinucleotide - reduced | cytosol | 1.1.1.57 | ERR1204023.contigs.RAST.CDS.817 | -
GUI2: glucuronate isomerase (D-galacturonate) | D-Galacturonate ⇌ D-Tagaturonate | cytosol | 5.3.1.12 | ERR1204023.contigs.RAST.CDS.820 | -
LCARRy: Lacaldehyde reductase (R-propane-1,2-diol forming), NADPH | proton + (R)-lactaldehyde + Nicotinamide adenine dinucleotide phosphate - reduced ⇌ (R)-propane-1,2-diol + Nicotinamide adenine dinucleotide phosphate | cytosol | 1.1.1.21 | ERR1204023.contigs.RAST.CDS.2102 | -
MNNH: D-mannonate hydrolyase | D-Mannonate → 2-Dehydro-3-deoxy-D-gluconate + Water | cytosol | 4.2.1.8 | ERR1204023.contigs.RAST.CDS.819 | -
DDGLK: 2-dehydro-3-deoxygluconokinase | 2-Dehydro-3-deoxy-D-gluconate + ATP → 2-Dehydro-3-deoxy-D-gluconate 6-phosphate + ADP + proton | cytosol | 2.7.1.178, 2.7.1.45 | ERR1204023.contigs.RAST.CDS.814 | -

Genes: ERR1204023.contigs.RAST.CDS.814, ERR1204023.contigs.RAST.CDS.820, ERR1204023.contigs.RAST.CDS.2102, ERR1204023.contigs.RAST.CDS.817, ERR1204023.contigs.RAST.CDS.819